KBase model GCF_000444875.1: Pyruvate metabolism
Organism: Streptomyces collinus Tu 365
9 reactions and 9 genes.
The model file names no subsystems; reactions are grouped by the subsystem or pathway that their identifiers have in BiGG, VMH, KEGG or MetaCyc, so a group may be only a fragment of its pathway.

1. phosphate:oxaloacetate carboxy-lyase (adding phosphate;phosphoenolpyruvate-forming), EC 4.1.1.31
   Phosphate + Oxaloacetate + H+ <-> H2O + CO2 + Phosphoenolpyruvate  (cytosol)
   Genes: B446_RS16225

2. ATP:pyruvate,phosphate phosphotransferase, EC 2.7.9.1
   ATP + Phosphate + Pyruvate <-> PPi + AMP + Phosphoenolpyruvate + 2 H+  (cytosol)
   Genes: B446_RS12765

3. (S)-lactaldehyde:NAD+ oxidoreductase, EC 1.2.1.-, 1.2.1.21, 1.2.1.22
   H2O + NAD + L-Lactaldehyde <-> NADH + 2 H+ + L-Lactate  (cytosol)
   Genes: B446_RS32360

4. Acetyl phosphate phosphohydrolase, EC 3.6.1.7
   H2O + Acetylphosphate -> Phosphate + Acetate + H+  (cytosol)
   Genes: B446_RS26335

5. (R)-S-Lactoylglutathione hydrolase, EC 3.1.2.6
   H2O + (R)-S-Lactoylglutathione -> GSH + H+ + D-Lactate  (cytosol)
   Genes: B446_RS07705

6. (R)-S-Lactoylglutathione methylglyoxal-lyase (isomerizing), EC 4.4.1.5
   (R)-S-Lactoylglutathione <-> GSH + 2-Oxopropanal  (cytosol)
   Genes: B446_RS11495

7. acetyl-CoA:glyoxylate C-acetyltransferase (thioester-hydrolysing, carboxymethyl-forming), EC 2.3.3.9, 4.1.3.2
   H2O + Acetyl-CoA + Glyoxalate -> CoA + H+ + L-Malate  (cytosol)
   Genes: B446_RS29370

8. (S)-malate:NAD+ oxidoreductase (decarboxylating), EC 1.1.1.38, 1.1.1.39
   NAD + L-Malate -> NADH + CO2 + Pyruvate  (cytosol)
   Genes: B446_RS24885

9. (S)-Malate:NADP+ oxidoreductase(oxaloacetate-decarboxylating), EC 1.1.1.40
   NADP + L-Malate -> NADPH + CO2 + Pyruvate  (cytosol)
   Genes: B446_RS15370

Genes: B446_RS16225, B446_RS32360, B446_RS12765, B446_RS24885, B446_RS26335, B446_RS15370, B446_RS07705, B446_RS29370, B446_RS11495